One subsystem of AGORA 1.03 Streptococcus vestibularis F0396, a genome-scale metabolic model of Streptococcus vestibularis F0396: 15 reactions and 19 genes.

reaction | equation | compartment | EC | gene rule | PMID
acetate kinase | acetate + ATP ⇌ Acetyl phosphate + ADP | cytosol | 2.7.2.1, 2.7.2.15 | g.3655.peg.60 | -
phosphotransacetylase | Acetyl-CoA + hydrogenphosphate ⇌ Acetyl phosphate + Coenzyme A | cytosol | 2.3.1.8 | g.3655.peg.247 | -
alcohol dehydrogenase (glycerol) | D-Glyceraldehyde + proton + Nicotinamide adenine dinucleotide - reduced ⇌ Glycerol + Nicotinamide adenine dinucleotide | cytosol | 1.1.1.21, 1.1.1.72 | g.3655.peg.1230 or g.3655.peg.1035 or g.3655.peg.1796 | -
S lactate acetaldehyde lyase formate forming, irreversible | (S)-lactate → acetaldehyde + Formate | cytosol | - | g.3655.peg.316 | -
acetaldehyde dehydrogenase (acetylating) | acetaldehyde + Coenzyme A + Nicotinamide adenine dinucleotide ⇌ Acetyl-CoA + proton + Nicotinamide adenine dinucleotide - reduced | cytosol | 1.2.1.10 | g.3655.peg.1230 | -
Acetyl-CoA:carbon-dioxide ligase (ADP-forming) | Acetyl-CoA + Carboxybiotin-carboxyl-carrier protein → Holocarboxylase (biotin covalent bound to Lys residue of apoC) + Malonyl-CoA | cytosol | - | g.3655.peg.19 and g.3655.peg.104 | -
L-Lactate dehydrogenase (ubiquinone) | (S)-lactate + Ubiquinone-8 → pyruvate + Ubiquinol-8 | cytosol | 1.1.2.3 | g.3655.peg.745 or g.3655.peg.721 | -
L-Lactate dehydrogenase, reversible | 2 Ferricytochrome c + (S)-lactate ⇌ 2 Ferrocytochrome C + 2 proton + pyruvate | cytosol | - | g.3655.peg.721 or g.3655.peg.745 | -
pyruvate formate lyase | Coenzyme A + pyruvate → Acetyl-CoA + Formate | cytosol | 2.3.1.54 | g.3655.peg.1869 or g.3655.peg.1513 | -
pyruvate oxidase | proton + O2 + hydrogenphosphate + pyruvate → Acetyl phosphate + carbon dioxide + Hydrogen peroxide | cytosol | - | g.3655.peg.1507 | -
L-Lactate dehydrogenase (menaquinone) | (S)-lactate + Menaquinone 8 → Menaquinol 8 + pyruvate | cytosol | 1.1.2.3 | g.3655.peg.745 or g.3655.peg.721 | -
phosphoenolpyruvate carboxylase, reversible | proton + Oxaloacetate + hydrogenphosphate ⇌ carbon dioxide + Water + Phosphoenolpyruvate | cytosol | - | g.3655.peg.80 | -
Dihydroxyacetone phosphotransferase | glycerone + Phosphoenolpyruvate → Dihydroxyacetone phosphate + pyruvate | cytosol | 2.7.1.121 | g.3655.peg.708 or g.3655.peg.708 or g.3655.peg.583 or g.3655.peg.251 | -
Hydroxyacylglutathione Hydrolase | Water + (R)-S-lactoylglutathionate(1-) → Reduced glutathione + proton + (R)-lactate | cytosol | 3.1.2.6 | g.3655.peg.290 | -
Lactoylglutathione Lyase | Reduced glutathione + methylglyoxal → (R)-S-lactoylglutathionate(1-) | cytosol | 4.4.1.5 | g.3655.peg.1445 | -

Genes: g.3655.peg.1230, g.3655.peg.19, g.3655.peg.104, g.3655.peg.60, g.3655.peg.1035, g.3655.peg.1796, g.3655.peg.708, g.3655.peg.583, g.3655.peg.251, g.3655.peg.290, g.3655.peg.316, g.3655.peg.1445, g.3655.peg.745, g.3655.peg.721, g.3655.peg.1869, g.3655.peg.1513, g.3655.peg.80, g.3655.peg.247, g.3655.peg.1507

Subsystem: Pyruvate metabolism